Butanoate metabolism in Ruminococcus callidus (metagenomic species pangenome msp_0262)
Subsystem of Gut microbiome atlas model msp_0262, a genome-scale metabolic model of Ruminococcus callidus (metagenomic species pangenome msp_0262). It holds 7 reactions.
The model file names no subsystems; reactions are grouped by the subsystem or pathway that their identifiers have in BiGG, VMH, KEGG or MetaCyc, so a group may be only a fragment of its pathway.

- NAD + CoA + Butanal -> NADH + H+ + Butyryl-CoA in the cytosol. butyraldehyde:NAD+ oxidoreductase (CoA-acetylating) (EC 1.2.1.10, 1.2.1.57), no gene assigned.
- NADH + H+ + 4-Oxobutanoate -> NAD + 4-Hydroxybutanoate in the cytosol. 4-Hydroxybutanoate:NAD+ oxidoreductase (EC 1.1.1.61), no gene assigned.
- Acetyl-CoA + 4-Hydroxybutanoate <-> Acetate + 4-Hydroxybutyryl-CoA in the cytosol. acetyl-CoA: 4-hydroxybutanoate CoA transferase (EC 2.8.3.-), no gene assigned.
- 4-Hydroxybutyryl-CoA <-> H2O + 3-Butenoyl-CoA in the cytosol. 4-hydroxybutyryl-CoA dehydratase (EC 4.2.1.120), no gene assigned.
- 3-Butenoyl-CoA <-> Crotonyl-CoA in the cytosol. Vinylacetyl-CoA delta3-delta2-isomerase (EC 5.3.3.3), no gene assigned.
- NADH + H+ + DTYL -> NAD + ACTN in the cytosol. Acetoin:NAD+ oxidoreductase (EC 1.1.1.5, 1.1.1.4), no gene assigned.
- NADH + H+ + ACTN -> NAD + (S,S)-2,3-Butanediol in the cytosol. (S,S)-Butane-2,3-diol:NAD+ oxidoreductase (EC 1.1.1.76), no gene assigned.